# Other glycan degradation - Lacticaseibacillus paracasei N1115
KEGG pathway lpq00511
Organism: Lacticaseibacillus paracasei N1115 (Prokaryotes > Bacteria > Bacilli > Lacticaseibacillus)
Genes are placed on KEGG's reference pathway by orthology. The organism may not use every step.
Class: Metabolism > Glycan biosynthesis and metabolism

## Genes
AF91_00760: lacto-N-biosidase [K12373; EC 3.2.1.52]
AF91_04790: alpha-L-fucosidase [K01206; EC 3.2.1.51]
